One subsystem of AGORA2 Mycobacterium abscessus 5S 0921, a genome-scale metabolic model of Mycobacterium abscessus 5S 0921, version 2.01: 10 reactions and 10 genes.
Reactions are grouped by the subsystem they have in other AGORA2 strains.

1. N-Acetylglucosamine-6-Phosphate Deacetylase, EC 3.5.1.25
   N-acetyl-D-glucosamine 6-phosphate(2-) + H2O => Acetate + D-Glucosamine 6-phosphate  (cytoplasm)
   Genes: HK06_RS24225
   Rhea 22939; KEGG R02059; MetaNetX MNXR95528

2. Glucosamine-6-Phosphate Deaminase, EC 3.5.99.6
   D-Glucosamine 6-phosphate + H2O => D-Fructose 6-phosphate + Ammonium  (cytoplasm)
   Genes: HK06_RS24220
   Rhea 12175; KEGG R00765; MetaNetX MNXR99905

3. Glutamine-Fructose-6-Phosphate Transaminase, EC 2.6.1.16
   D-Fructose 6-phosphate + L-glutamine => D-Glucosamine 6-phosphate + L-glutamate  (cytoplasm)
   Genes: 1001732.3.3902.peg
   MetaNetX MNXR100107

4. Hexosaminidase, EC 3.2.1.52
   N,N-diacetylchitobiose + H2O <=> 2 N-acetyl-D-glucosamine  (cytoplasm)
   Genes: HK06_RS02715
   MetaNetX MNXR5635

5. UDP-N-Acetylglucosamine Diphosphorylase, EC 2.7.7.23
   N-Acetyl-D-glucosamine 1-phosphate + H+ + UTP => Diphosphate + UDP-N-acetyl-alpha-D-glucosamine(2-)  (cytoplasm)
   Genes: 1001732.3.799_5_4.peg
   MetaNetX MNXR105033

6. UDP-N-acetylglucosamine 2-epimerase, EC 5.1.3.14
   UDP-N-acetyl-alpha-D-glucosamine(2-) <=> UDP-N-acetyl-D-mannosamine  (cytoplasm)
   MetaNetX MNXR55976

7. beta-1,4-N-acetylmannosaminyltransferase, EC 2.4.1.187
   UDP-N-acetyl-D-mannosamine + Undecaprenyl diphospho N-acetyl-glucosamine <=> N-Acetyl-beta-D-mannosaminyl-1,4-N-acetyl-D- glucosaminyldiphosphoundecaprenol + H+ + UDP  (cytoplasm)
   MetaNetX MNXR71097

8. UDP-N-Acetylglucosamine 4-Epimerase, EC 5.1.3.7
   UDP-N-acetyl-alpha-D-glucosamine(2-) <=> UDP-N-acetyl-D-galactosamine(2-)  (cytoplasm)
   Genes: HK06_RS23705 or HK06_RS04755 or HK06_RS20515
   MetaNetX MNXR55978

9. UDP-N-acetylglucosamine 1-carboxyvinyltransferase (EC 2.5.1.7)
   Phosphoenolpyruvate + UDP-N-acetyl-alpha-D-glucosamine(2-) <=> phosphate + UDP-N-acetyl-3-O-(1-carboxyvinyl)-D-glucosamine  (cytoplasm)
   Genes: HK06_RS19995
   MetaNetX MNXR55980

10. UDPgalactopyranose mutase, EC 5.4.99.9
   UDP-D-galactose(2-) => UDP-D-galacto-1,4-furanose  (cytoplasm)
   Genes: HK06_RS25115
   MetaNetX MNXR55999

Subsystem: Aminosugar metabolism